Pathway: Nitrogen cycle - Haloferax gibbonsii
KEGG pathway hgi01310
Organism: Haloferax gibbonsii (Prokaryotes > Archaea > Methanobacteriota > Haloferax)
Projected from a reference pathway through KEGG orthologs, so not all of it need apply to this organism.
Only part of this genome's gene assignments is listed here.
Class: Pathway map

This map is essentially the same as map00910 Nitrogen metabolism, but an emphasis here is how chemical compounds are transformed as a biogeochemical cycle and how different microorganisms are involved in specific transformation processes represented by KEGG module M numbers. They include: nitrogen fixation of converting atmospheric nitrogen to ammonia by diazotrophs, such as Rhizobium and Klebsiella, nitrification or oxidation of ammonia to nitrite and nitrate by denitrifying bacteria, such as Nitrosospira, denitrification or reduction of nitrate ultimately to molecular nitrogen by denitrifying bacteria, such as Pseudomonas, dissimilatory nitrate reduction from nitrate to ammonia by many bacteria including Enterobacteria, and annamox or anaerobic ammonium oxidation for conversion of nitrite and ammonium ion directly to molecular nitrogen by certain Planctomycetota. In the nitrogen cycle, eukaryotes are involved only in the energy-consuming assimilatory nitrate reduction. More details of organism groups responsible for each transformation step can be viewed from Taxonomy mapping.

## Reactions
* Nitrite => Nitric oxide. Nitric oxide + H2O + Ferricytochrome c <=> Nitrite + Ferrocytochrome c + H+ (R00783, EC 1.7.2.1). Catalysed by nitrite reductase (NO-forming): ABY42_10065.
* Nitrite => Nitric oxide. Nitric oxide + H2O + Oxidized azurin <=> Nitrite + Reduced azurin + H+ (R00785, EC 1.7.2.1). Catalysed by nitrite reductase (NO-forming): ABY42_10065.
* Nitric oxide => Nitrous oxide. 2 Nitric oxide + 2 Ferrocytochrome c + 2 H+ <=> Nitrous oxide + 2 Ferricytochrome c + H2O (R00294, EC 1.7.2.5). Catalysed by nitric oxide reductase subunit B: ABY42_10035.
* Nitrite => Ammonia. Ammonia + 2 H2O + 6 Oxidized ferredoxin <=> Nitrite + 6 Reduced ferredoxin + 6 H+ (R00790, EC 1.7.7.1). Catalysed by ferredoxin-nitrite reductase: ABY42_08910, ABY42_09275.

## Modules complete in this genome
* Assimilatory nitrate reduction, nitrate => ammonia (M00531)
